model with BCC7051 biomass (nachonase/corOryzae): Mitochondrial beta oxidation (even)
Organism: an organism or community that the file does not name
36 reactions and 23 genes.

reaction | equation | compartment | EC | gene rule | PMID
acyl-CoA dehydrogenase | fad + arachidoyl-coa => fadh2 + trans-c20-2-enoyl-coa | mitochondria | - | OAory_01009460 or OAory_01009670 or OAory_01028480 or OAory_01044870 or OAory_01085050 | -
enoyl-CoA hydratase | 3-hydroxyicosanoyl-coa <=> h2o + trans-c20-2-enoyl-coa | mitochondria | - | OAory_01009470 or OAory_01091820 or OAory_01092110 | -
enoyl-CoA hydratase | 3-hydroxystearoyl-coa <=> h2o + trans-octadec-2-enoyl-coa | mitochondria | 4.2.1.17 | OAory_01009470 or OAory_01091820 or OAory_01092110 | -
3-hydroxyacyl-CoA dehydrogenase | nad(+) + 3-hydroxystearoyl-coa => nadh + 3-oxostearoyl-coa | mitochondria | - | OAory_01022230 or OAory_01034680 or OAory_01052570 or OAory_01109370 | -
3-ketoacyl-CoA thiolase | CoA + 3-oxostearoyl-coa => acetyl-coa + palmitoyl-coa | mitochondria | - | OAory_01013060 or OAory_01033860 or OAory_01057120 or OAory_01078840 | -
acyl-CoA dehydrogenase | fad + palmitoyl-coa => fadh2 + trans-hexadec-2-enoyl-coa | mitochondria | 1.3.99.13 | OAory_01009460 or OAory_01009670 or OAory_01009790 or OAory_01028480 or OAory_01044870 or OAory_01085050 | -
enoyl-CoA hydratase | 3-hydroxypalmitoyl-coa <=> h2o + trans-hexadec-2-enoyl-coa | mitochondria | 4.2.1.17 | OAory_01009470 or OAory_01091820 or OAory_01092110 | -
3-hydroxyacyl-CoA dehydrogenase | nad(+) + 3-hydroxyicosanoyl-coa => nadh + 3-oxoicosanoyl-coa | mitochondria | - | OAory_01022230 or OAory_01034680 or OAory_01052570 or OAory_01109370 | -
3-ketoacyl-CoA thiolase | CoA + 3-oxoicosanoyl-coa => acetyl-coa + stearoyl-coa | mitochondria | - | OAory_01013060 or OAory_01033860 or OAory_01057120 or OAory_01078840 | -
acyl-CoA dehydrogenase | fad + stearoyl-coa => fadh2 + trans-octadec-2-enoyl-coa | mitochondria | 1.3.99.13 | OAory_01009460 or OAory_01009670 or OAory_01009790 or OAory_01028480 or OAory_01044870 or OAory_01085050 | -
3-hydroxyacyl-CoA dehydrogenase | nad(+) + 3-hydroxypalmitoyl-coa => nadh + 3-oxopalmitoyl-coa | mitochondria | - | OAory_01022230 or OAory_01034680 or OAory_01052570 or OAory_01109370 | -
3-ketoacyl-CoA thiolase | CoA + 3-oxopalmitoyl-coa => acetyl-coa + myristoyl-coa | mitochondria | - | OAory_01013060 or OAory_01033860 or OAory_01057120 or OAory_01078840 | -
acyl-CoA dehydrogenase | fad + myristoyl-coa => fadh2 + trans-tetradec-2-enoyl-coa | mitochondria | 1.3.99.13 | OAory_01009460 or OAory_01009670 or OAory_01009790 or OAory_01028480 or OAory_01044870 or OAory_01085050 | -
enoyl-CoA hydratase | 3-hydroxymyristoyl-coa <=> h2o + trans-tetradec-2-enoyl-coa | mitochondria | 4.2.1.17 | OAory_01009470 or OAory_01091820 or OAory_01092110 | -
3-hydroxyacyl-CoA dehydrogenase | nad(+) + 3-hydroxymyristoyl-coa => nadh + 3-oxomyristoyl-coa | mitochondria | - | OAory_01022230 or OAory_01034680 or OAory_01052570 or OAory_01109370 | -
3-ketoacyl-CoA thiolase | CoA + 3-oxomyristoyl-coa => acetyl-coa + lauroyl-coa | mitochondria | - | OAory_01013060 or OAory_01033860 or OAory_01057120 or OAory_01078840 | -
acyl-CoA dehydrogenase | fad + lauroyl-coa => trans-dodec-2-enoyl-coa + fadh2 | mitochondria | 1.3.99.13 | OAory_01009460 or OAory_01009670 or OAory_01009790 or OAory_01028480 or OAory_01044870 or OAory_01085050 | -
enoyl-CoA hydratase | 3-hydroxylauroyl-coa <=> trans-dodec-2-enoyl-coa + h2o | mitochondria | 4.2.1.17 | OAory_01009470 or OAory_01091820 or OAory_01092110 | -
3-hydroxyacyl-CoA dehydrogenase | nad(+) + 3-hydroxylauroyl-coa => nadh + 3-oxolauroyl-coa | mitochondria | - | OAory_01022230 or OAory_01034680 or OAory_01052570 or OAory_01109370 | -
3-ketoacyl-CoA thiolase | CoA + 3-oxolauroyl-coa => acetyl-coa + decanoyl-coa | mitochondria | - | OAory_01013060 or OAory_01033860 or OAory_01057120 or OAory_01078840 | -
acyl-CoA dehydrogenase | decanoyl-coa + fad => trans-dec-2-enoyl-coa + fadh2 | mitochondria | 1.3.99.13 | OAory_01009460 or OAory_01009670 or OAory_01009790 or OAory_01028480 or OAory_01044870 or OAory_01085050 | -
enoyl-CoA hydratase | 3-hydroxydecanoyl-coa <=> trans-dec-2-enoyl-coa + h2o | mitochondria | 4.2.1.17 | OAory_01009470 or OAory_01091820 or OAory_01092110 | -
3-hydroxyacyl-CoA dehydrogenase | nad(+) + 3-hydroxydecanoyl-coa => 3-oxodecanoyl-coa + nadh | mitochondria | - | OAory_01022230 or OAory_01034680 or OAory_01052570 or OAory_01109370 | -
3-ketoacyl-CoA thiolase | 3-oxodecanoyl-coa + CoA => acetyl-coa + octanoyl-coa | mitochondria | - | OAory_01013060 or OAory_01033860 or OAory_01057120 or OAory_01078840 | -
acyl-CoA dehydrogenase | fad + octanoyl-coa => fadh2 + trans-oct-2-enoyl-coa | mitochondria | 1.3.99.13 | OAory_01009460 or OAory_01009670 or OAory_01009790 or OAory_01028480 or OAory_01044870 or OAory_01085050 | -
enoyl-CoA hydratase | 3-hydroxyoctanoyl-coa <=> h2o + trans-oct-2-enoyl-coa | mitochondria | 4.2.1.17 | OAory_01009470 or OAory_01091820 or OAory_01092110 | -
3-hydroxyacyl-CoA dehydrogenase | nad(+) + 3-hydroxyoctanoyl-coa => 3-oxooctanoyl-coa + nadh | mitochondria | - | OAory_01022230 or OAory_01034680 or OAory_01052570 or OAory_01109370 | -
3-ketoacyl-CoA thiolase | 3-oxooctanoyl-coa + CoA => acetyl-coa + hexanoyl-coa | mitochondria | - | OAory_01013060 or OAory_01033860 or OAory_01057120 or OAory_01078840 | -
acyl-CoA dehydrogenase | fad + hexanoyl-coa => fadh2 + trans-hex-2-enoyl-coa | mitochondria | - | OAory_01009460 or OAory_01009670 or OAory_01028480 or OAory_01044870 or OAory_01085050 | -
enoyl-CoA hydratase | 3-hydroxyhexanoyl-coa <=> h2o + trans-hex-2-enoyl-coa | mitochondria | 4.2.1.17 | OAory_01009470 or OAory_01091820 or OAory_01092110 | -
3-hydroxyacyl-CoA dehydrogenase | nad(+) + 3-hydroxyhexanoyl-coa => 3-oxohexanoyl-coa + nadh | mitochondria | - | OAory_01022230 or OAory_01034680 or OAory_01052570 or OAory_01109370 | -
3-ketoacyl-CoA thiolase | 3-oxohexanoyl-coa + CoA => acetyl-coa + butyryl-coa | mitochondria | - | OAory_01013060 or OAory_01033860 or OAory_01057120 or OAory_01078840 | -
acyl-CoA dehydrogenase | fad + butyryl-coa => fadh2 + trans-but-2-enoyl-coa | mitochondria | - | OAory_01009460 or OAory_01009670 or OAory_01028480 or OAory_01044870 or OAory_01085050 | -
enoyl-CoA hydratase | 3-hydroxybutyryl-coa <=> h2o + trans-but-2-enoyl-coa | mitochondria | 4.2.1.17 | OAory_01009470 or OAory_01091820 or OAory_01092110 | -
3-hydroxyacyl-CoA dehydrogenase | nad(+) + 3-hydroxybutyryl-coa <=> acetoacetyl-coa + nadh | mitochondria | 1.1.1.35 | OAory_01022230 or OAory_01034680 or OAory_01052570 or (OAory_01089510 and OAory_01034680) or OAory_01109370 or (OAory_01109370 and OAory_01034440 and OAory_01052580) or (OAory_01109370 and OAory_01047410) | -
acetyl-CoA:acetyl-CoA C-acetyltransferase | acetoacetyl-coa + CoA => 2 acetyl-coa | mitochondria | - | OAory_01044150 or OAory_01047130 | -